Cardiolipin Biosynthesis CL(10:0/i-15:0/i-18:0/i-19:0) (SMP0181613, PW183305)

Organism: Homo sapiens
Category: Metabolic

Reactions among these elements
1. Dihydroxyacetone phosphate + NADH => Glycerol 3-phosphate + NAD; enzyme: Glycerol-3-phosphate dehydrogenase [NAD(+)], cytoplasmic (GPD1)
2. Decanoyl-CoA + Glycerol 3-phosphate => Coenzyme A + LysoPA(10:0/0:0); enzyme: Glycerol-3-phosphate acyltransferase (GPAM), glycerol-3-phosphate acyltransferase
3. LysoPA(10:0/0:0) + Isopentadecanoyl-CoA => Coenzyme A + PA(10:0/i-15:0); enzyme: 1-Acyl-sn-glycerol-3-phosphate acyltransferase epsilon

Proteins
Glycerol-3-phosphate dehydrogenase [NAD(+)], cytoplasmic (GPD1, P21695); 1-Acyl-sn-glycerol-3-phosphate acyltransferase epsilon (AGPAT5, Q9NUQ2); Phosphatidate cytidylyltransferase 2 (CDS2, O95674); CDP-diacylglycerol--glycerol-3-phosphate 3-phosphatidyltransferase, mitochondrial (PGS1, Q32NB8); Phosphatidylglycerophosphatase and protein-tyrosine phosphatase 1 (PTPMT1, Q8WUK0); Cardiolipin synthase (CRLS1, Q9UJA2); Glycerol-3-phosphate acyltransferase

Genes in the diagram
GPAM

Metabolites
CDP-DG(i-18:0/i-19:0); Coenzyme A; Cytidine monophosphate; Cytidine triphosphate; Decanoyl-CoA; Dihydroxyacetone phosphate; Glycerol 3-phosphate; Hydrogen Ion; Isopentadecanoyl-CoA; LysoPA(10:0/0:0); NAD; NADH; PA(10:0/i-15:0); PG(16:0/16:0); Phosphate; Pyrophosphate; Water

Summary
Cardiolipin (CL) is an important component of the inner mitochondrial membrane where it constitutes about 20% of the total lipid composition. It is essential for the optimal function of numerous enzymes that are involved in mitochondrial energy metabolism (Wikipedia). Cardiolipin biosynthesis occurs mainly in the mitochondria, but there also exists an alternative synthesis route for CDP-diacylglycerol that takes place in the endoplasmic reticulum. This second route may supplement this pathway. All membrane-localized enzymes are coloured dark green in the image. First, dihydroxyacetone phosphate (or glycerone phosphate) from glycolysis is used by the cytosolic enzyme glycerol-3-phosphate dehydrogenase [NAD(+)] to synthesize sn-glycerol 3-phosphate. Second, the mitochondrial outer membrane enzyme glycerol-3-phosphate acyltransferase esterifies an acyl-group to the sn-1 position of sn-glycerol 3-phosphate to form 1-acyl-sn-glycerol 3-phosphate (lysophosphatidic acid or LPA). Third, the enzyme 1-acyl-sn-glycerol-3-phosphate acyltransferase converts LPA into phosphatidic acid (PA or 1,2-diacyl-sn-glycerol 3-phosphate) by esterifying an acyl-group to the sn-2 position of the glycerol backbone. PA is then transferred to the inner mitochondrial membrane to continue cardiolipin synthesis. Fourth, magnesium-dependent phosphatidate cytidylyltransferase catalyzes the conversion of PA into CDP-diacylglycerol. Fifth, CDP-diacylglycerol--glycerol-3-phosphate 3-phosphatidyltransferase synthesizes phosphatidylglycerophosphate (PGP). Sixth, phosphatidylglycerophosphatase and protein-tyrosine phosphatase dephosphorylates PGP to form phosphatidylglycerol (PG). Last, cardiolipin synthase catalyzes the synthesis of cardiolipin by transferring a phosphatidyl group from a second CDP-diacylglycerol to PG. It requires a divalent metal cation cofactor.

References
PMID 16678169, PMID 21173190, PMID 22409430, PMID 18238778, PMID 16460752, PMID 24549054, PMID 7772607, PMID 14702039, PMID 17974005